Alanine, aspartate and glutamate metabolism in Saccharomyces cerevisiae S288C
Subsystem of The Consensus Genome-Scale Metabolic Model of Yeast (hongzhonglu/digital_cell_course), a genome-scale metabolic model of Saccharomyces cerevisiae S288C. It holds 14 reactions and 16 genes.

reaction | equation | compartment | EC | gene rule | PMID
aspartate transaminase | 2-oxoglutarate + L-aspartate ⇌ L-glutamate + oxaloacetate | peroxisome | 2.6.1.1 | AAT2 | 9288922
L-alanine transaminase | 2-oxoglutarate + L-alanine ⇌ L-glutamate + pyruvate | mitochondrion | 2.6.1.2 | ALT1 | -
Monoamide of a dicarboxylic acid amidohydrolase | H2O + 2-Oxoglutaramate ⇌ 2-oxoglutarate + ammonium | cytoplasm | 3.5.1.3 | NIT3 | -
4-aminobutyrate transaminase | 2-oxoglutarate + gamma-aminobutyrate → L-glutamate + succinic semialdehyde | cytoplasm | 2.6.1.19 | UGA1 | 10590462
aspartate transaminase | 2-oxoglutarate + L-aspartate ⇌ L-glutamate + oxaloacetate | cytoplasm | 2.6.1.1 | AAT2 | 1859361
glutamate decarboxylase | H+ + L-glutamate → CO2 + gamma-aminobutyrate | cytoplasm | 4.1.1.15 | GAD1 | 11031268
glutamine synthetase | ammonium + ATP + L-glutamate → ADP + H+ + L-glutamine + phosphate | cytoplasm | 6.3.1.2 | GLN1 | 9611819
asparagine synthase (glutamine-hydrolysing) | ATP + H2O + L-aspartate + L-glutamine → AMP + diphosphate + H+ + L-asparagine + L-glutamate | cytoplasm | 6.3.5.4 | ASN2 or ASN1 | 9881155
L-asparaginase | H2O + L-asparagine → ammonium + L-aspartate | cytoplasm | 3.5.1.1 | ASP1 | 8026756
L-Alanine:2-oxoglutarate aminotransferase | 2-oxoglutarate + L-alanine ⇌ L-glutamate + pyruvate | cytoplasm | 2.6.1.2 | ALT2 | -
glutamate synthase (NADH2) | 2-oxoglutarate + H+ + L-glutamine + NADH → 2 L-glutamate + NAD | cytoplasm | 1.4.1.14 | GLT1 | 9657994
glutamine-fructose-6-phosphate transaminase | D-fructose 6-phosphate + L-glutamine → alpha-D-glucosamine 6-phosphate + L-glutamate | cytoplasm | 2.6.1.16 | YMR084W or GFA1 | 2656689
succinate-semialdehyde dehydrogenase (NADP) | H2O + NADP(+) + succinic semialdehyde → 2 H+ + NADPH + succinate | cytoplasm | 1.2.1.16 | UGA2 | 11031268
glutamate dehydrogenase (NADP) | 2-oxoglutarate + ammonium + H+ + NADPH → H2O + L-glutamate + NADP(+) | cytoplasm | 1.4.1.4 | GDH3 or GDH1 | -